N-glycan metabolism in an organism or community that the file does not name
Subsystem of HepG2_ecModel_protConstrained (SysBioChalmers/EnzymeConstrained_humanModels), a genome-scale metabolic model of an organism or community that the file does not name. It holds 3 reactions.
The model file names no subsystems; reactions are grouped by the subsystem or pathway that their identifiers have in BiGG, VMH, KEGG or MetaCyc, so a group may be only a fragment of its pathway.

1. HMR 7255
   dehydrodolichol-diphosphate → dolichyl-diphosphate  (cytosol)

2. HMR_7288
   (alpha-D-Glucosyl)-(alpha-D-mannosyl)8-beta-D-mannosyl-diacetylchitobiosyl-L-asparagine (protein) + H2O → glucosyl-(alpha-D-mannosyl)7-beta-D-mannosyl-diacetylchitobiosyl-L-asparagine, isoform C (protein) + mannose  (endoplasmic reticulum)

3. HMR_7290
   (alpha-D-Glucosyl)-(alpha-D-mannosyl)8-beta-D-mannosyl-diacetylchitobiosyl-L-asparagine (protein) + H2O → (alpha-D-mannosyl)8-beta-D-mannosyl-diacetylchitobiosyl-L-asparagine (protein) + glucose  (endoplasmic reticulum)